combined_model_with_databases_subs (diCenzo-Lab/011_2023_Soybean_FBA): Glycolysis / Gluconeogenesis rn00030 Pentose phosphate pathway rn00051 Fructose and mannose metabolism rn01100 Metabolic pathways rn01110 Biosynthesis of secondary metabolites rn01120 Microbial metabolism in diverse environments rn01200 Carbon metabolism rn01230 Biosynthesis of amino acids MODULE M00001 Glycolysis (Embden-Meyerhof pathway), glucose => pyruvate M00345 Formaldehyde assimilation, ribulose monophosphate pathway
Organism: an organism or community that the file does not name
6 reactions and 47 genes.

1. Shoot R 6PFRUCTPHOS-RXN c (Shoot_MNXR145952_c)
   Shoot_MNXM3 + Shoot_MNXM89621 -> Shoot_MNXM1 + Shoot_MNXM7 + Shoot_MNXM90006  (cytosol)
   Genes: Shoot_GN7V-65207 or Shoot_GN7V-65792 or Shoot_GN7V-66059 or Shoot_GN7V-66538 or Shoot_GN7V-66593 or Shoot_GN7V-66703 or Shoot_GN7V-42242 or Shoot_GN7V-44356 or Shoot_GN7V-45920 or Shoot_GN7V-46025 or Shoot_GN7V-46497 or Shoot_GN7V-46717 or Shoot_GN7V-47824 or Shoot_GN7V-48632 or Shoot_GN7V-50393 or Shoot_GN7V-52061 or Shoot_GN7V-52451 or Shoot_GN7V-52576 or Shoot_GN7V-52637 or Shoot_GN7V-55844 or Shoot_GN7V-56956 or Shoot_GN7V-58595 or Shoot_GN7V-62507
   Rhea 16109; KEGG R04779

2. Shoot R 6PFRUCTPHOS-RXN p (Shoot_MNXR145952_p)
   Shoot_MNXM3 + Shoot_MNXM89621 -> Shoot_MNXM1 + Shoot_MNXM7 + Shoot_MNXM90006  (compartment p)
   Genes: Shoot_GN7V-65207 or Shoot_GN7V-65792 or Shoot_GN7V-66059 or Shoot_GN7V-66538 or Shoot_GN7V-66593 or Shoot_GN7V-66703 or Shoot_GN7V-42242 or Shoot_GN7V-44356 or Shoot_GN7V-45920 or Shoot_GN7V-46025 or Shoot_GN7V-46497 or Shoot_GN7V-46717 or Shoot_GN7V-47824 or Shoot_GN7V-48632 or Shoot_GN7V-50393 or Shoot_GN7V-52061 or Shoot_GN7V-52451 or Shoot_GN7V-52576 or Shoot_GN7V-52637 or Shoot_GN7V-55844 or Shoot_GN7V-56956 or Shoot_GN7V-58595 or Shoot_GN7V-62507
   Rhea 16109; KEGG R04779

3. Root R 6PFRUCTPHOS-RXN c (Root_MNXR145952_c)
   Root_MNXM3 + Root_MNXM89621 -> Root_MNXM1 + Root_MNXM7 + Root_MNXM90006  (cytosol)
   Genes: Root_GN7V-65207 or Root_GN7V-65792 or Root_GN7V-66059 or Root_GN7V-66538 or Root_GN7V-66593 or Root_GN7V-66703 or Root_GN7V-42242 or Root_GN7V-44356 or Root_GN7V-45920 or Root_GN7V-46025 or Root_GN7V-46497 or Root_GN7V-46717 or Root_GN7V-47824 or Root_GN7V-48632 or Root_GN7V-50393 or Root_GN7V-52061 or Root_GN7V-52451 or Root_GN7V-52576 or Root_GN7V-52637 or Root_GN7V-55844 or Root_GN7V-56956 or Root_GN7V-58595 or Root_GN7V-62507
   Rhea 16109; KEGG R04779

4. Root R 6PFRUCTPHOS-RXN p (Root_MNXR145952_p)
   Root_MNXM3 + Root_MNXM89621 -> Root_MNXM1 + Root_MNXM7 + Root_MNXM90006  (compartment p)
   Genes: Root_GN7V-65207 or Root_GN7V-65792 or Root_GN7V-66059 or Root_GN7V-66538 or Root_GN7V-66593 or Root_GN7V-66703 or Root_GN7V-42242 or Root_GN7V-44356 or Root_GN7V-45920 or Root_GN7V-46025 or Root_GN7V-46497 or Root_GN7V-46717 or Root_GN7V-47824 or Root_GN7V-48632 or Root_GN7V-50393 or Root_GN7V-52061 or Root_GN7V-52451 or Root_GN7V-52576 or Root_GN7V-52637 or Root_GN7V-55844 or Root_GN7V-56956 or Root_GN7V-58595 or Root_GN7V-62507
   Rhea 16109; KEGG R04779

5. Nodule R 6PFRUCTPHOS-RXN c (Nodule_MNXR145952_c)
   Nodule_MNXM3 + Nodule_MNXM89621 -> Nodule_MNXM1 + Nodule_MNXM7 + Nodule_MNXM90006  (cytosol)
   Genes: Nodule_GN7V-50393
   Rhea 16109; KEGG R04779

6. Nodule R 6PFRUCTPHOS-RXN p (Nodule_MNXR145952_p)
   Nodule_MNXM3 + Nodule_MNXM89621 -> Nodule_MNXM1 + Nodule_MNXM7 + Nodule_MNXM90006  (compartment p)
   Genes: Nodule_GN7V-50393
   Rhea 16109; KEGG R04779

Genes: Shoot_GN7V-65207, Shoot_GN7V-65792, Shoot_GN7V-66059, Shoot_GN7V-66538, Shoot_GN7V-66593, Shoot_GN7V-66703, Shoot_GN7V-42242, Shoot_GN7V-44356, Shoot_GN7V-45920, Shoot_GN7V-46025, Shoot_GN7V-46497, Shoot_GN7V-46717, Shoot_GN7V-47824, Shoot_GN7V-48632, Shoot_GN7V-50393, Shoot_GN7V-52061, Shoot_GN7V-52451, Shoot_GN7V-52576, Shoot_GN7V-52637, Shoot_GN7V-55844, Shoot_GN7V-56956, Shoot_GN7V-58595, Shoot_GN7V-62507, Root_GN7V-65207, Root_GN7V-65792, Root_GN7V-66059, Root_GN7V-66538, Root_GN7V-66593, Root_GN7V-66703, Root_GN7V-42242, Root_GN7V-44356, Root_GN7V-45920, Root_GN7V-46025, Root_GN7V-46497, Root_GN7V-46717, Root_GN7V-47824, Root_GN7V-48632, Root_GN7V-50393, Root_GN7V-52061, Root_GN7V-52451, Root_GN7V-52576, Root_GN7V-52637, Root_GN7V-55844, Root_GN7V-56956, Root_GN7V-58595, Root_GN7V-62507, Nodule_GN7V-50393